FNEB6-bin-10_model_KBase_model (celawson87/reverseEcology): Amino sugar and nucleotide sugar metabolism
Organism: an organism or community that the file does not name
13 reactions and 21 genes.
The model file names no subsystems; reactions are grouped by the subsystem or pathway that their identifiers have in BiGG, VMH, KEGG or MetaCyc, so a group may be only a fragment of its pathway.

1. CDPglucose 4,6-hydro-lyase (rxn01750_c0), EC 4.2.1.45
   CDP-glucose => H2O + CDP-4-dehydro-6-deoxy-D-glucose  (cytosol_0)
   Genes: FNEB6-bin-10.genome.CDS.12047

2. UDP glucose 4 6 hydro lyase UDP 4 dehydro 6 deoxy D glucose forming (rxn00215_c0), EC 4.2.1.76
   UDP-glucose <=> H2O + UDP-4-oxo-6-deoxy-D-glucose  (cytosol_0)
   Genes: FNEB6-bin-10.genome.CDS.9331

3. N-Acetyl-D-glucosamine 6-phosphate 2-epimerase (rxn01506_c0), EC 5.1.3.9
   N-Acetyl-D-glucosamine 6-phosphate <=> N-Acetylmannosamine 6-phosphate  (cytosol_0)
   Genes: FNEB6-bin-10.genome.CDS.13452 or FNEB6-bin-10.genome.CDS.8791

4. UDP-N-acetylmuramate:NADP+ oxidoreductase (rxn02285_c0), EC 1.1.1.158, 1.3.1.98
   NADP + UDP-MurNAc <=> NADPH + H+ + UDP-N-acetylglucosamine enolpyruvate  (cytosol_0)
   Genes: FNEB6-bin-10.genome.CDS.8040

5. Phosphoenolpyruvate UDP N acetyl D glucosamine 1 carboxyvinyl transferase (rxn00461_c0), EC 2.5.1.7
   UDP-N-acetylglucosamine + Phosphoenolpyruvate <=> Phosphate + UDP-N-acetylglucosamine enolpyruvate  (cytosol_0)
   Genes: FNEB6-bin-10.genome.CDS.9545 or FNEB6-bin-10.genome.CDS.9028

6. chitobiose N acetylglucosaminohydrolase (rxn00016_c0), EC 3.2.1.52
   H2O + Chitobiose => 2 N-Acetyl-D-glucosamine  (cytosol_0)
   Genes: FNEB6-bin-10.genome.CDS.13465 or FNEB6-bin-10.genome.CDS.10714

7. N acetyl D glucosamine 2 epimerase (rxn00897_c0), EC 2.7.1.59, 5.1.3.8
   N-Acetyl-D-glucosamine <=> N-Acetyl-D-mannosamine  (cytosol_0)
   Genes: FNEB6-bin-10.genome.CDS.14126

8. phosphoenolpyruvate N acetyl D mannosamine C 1 carboxyvinyltransferase phosphate hydrolysing 2 carboxy 2 oxoethyl forming (rxn01316_c0), EC 2.5.1.56, 4.1.3.19
   H2O + Phosphoenolpyruvate + N-Acetyl-D-mannosamine => Phosphate + Neu5Ac  (cytosol_0)
   Genes: FNEB6-bin-10.genome.CDS.8983 or FNEB6-bin-10.genome.CDS.9000

9. CTP N acetylneuraminate cytidylyltransferase (rxn00827_c0), EC 2.7.7.43
   CTP + Neu5Ac => PPi + H+ + CMP-N-acetylneuraminate  (cytosol_0)
   Genes: FNEB6-bin-10.genome.CDS.8984 or FNEB6-bin-10.genome.CDS.8991

10. Acetyl-CoA:D-glucosamine-1-phosphate N-acetyltransferase (rxn03638_c0), EC 2.3.1.157
   Acetyl-CoA + D-Glucosamine1-phosphate => CoA + H+ + N-Acetyl-D-glucosamine1-phosphate  (cytosol_0)
   Genes: (FNEB6-bin-10.genome.CDS.13148) and (FNEB6-bin-10.genome.CDS.13148)

11. UTP:N-acetyl-alpha-D-glucosamine-1-phosphate uridylyltransferase (rxn00293_c0), EC 2.7.7.23
   UTP + N-Acetyl-D-glucosamine1-phosphate <=> PPi + UDP-N-acetylglucosamine  (cytosol_0)
   Genes: (FNEB6-bin-10.genome.CDS.13148) and (FNEB6-bin-10.genome.CDS.13148)

12. UDP-N-acetyl-D-glucosamine 4-epimerase (rxn00295_c0), EC 5.1.3.2, 5.1.3.7
   UDP-N-acetylglucosamine <=> UDP-N-acetyl-D-galactosamine  (cytosol_0)
   Genes: FNEB6-bin-10.genome.CDS.13400 or FNEB6-bin-10.genome.CDS.7719 or FNEB6-bin-10.genome.CDS.11269 or FNEB6-bin-10.genome.CDS.11593

13. D-Glucosamine 1-phosphate 1,6-phosphomutase (rxn01485_c0), EC 5.4.2.10
   D-Glucosamine1-phosphate <=> D-Glucosamine phosphate  (cytosol_0)
   Genes: FNEB6-bin-10.genome.CDS.8194 or FNEB6-bin-10.genome.CDS.14235

Genes: FNEB6-bin-10.genome.CDS.12047, FNEB6-bin-10.genome.CDS.8984, FNEB6-bin-10.genome.CDS.8991, FNEB6-bin-10.genome.CDS.13400, FNEB6-bin-10.genome.CDS.7719, FNEB6-bin-10.genome.CDS.11269, FNEB6-bin-10.genome.CDS.11593, FNEB6-bin-10.genome.CDS.8983, FNEB6-bin-10.genome.CDS.9000, FNEB6-bin-10.genome.CDS.9331, FNEB6-bin-10.genome.CDS.13452, FNEB6-bin-10.genome.CDS.8791, FNEB6-bin-10.genome.CDS.8040, FNEB6-bin-10.genome.CDS.9545, FNEB6-bin-10.genome.CDS.9028, FNEB6-bin-10.genome.CDS.13465, FNEB6-bin-10.genome.CDS.10714, FNEB6-bin-10.genome.CDS.13148, FNEB6-bin-10.genome.CDS.14126, FNEB6-bin-10.genome.CDS.8194, FNEB6-bin-10.genome.CDS.14235